Exchange and demand reactions in Cupriavidus necator
Subsystem of Cupriavidus_necator_Comp2GPR (vttresearch/Comp2GPR), a genome-scale metabolic model of Cupriavidus necator. It holds 98 reactions.

Boundary reactions, cytosol, leaves the system: L-tyrosine; formate; Poly_Hydroxybutyrate; uracil; xanthine; L-phenylalanine; L-threonine; propanoate; D-alanine; H2O; L-valine; succinate; H+; L-arginine; L-leucine; ethanol; acetate; CO2; H2; L-cysteine; L-lysine; L-tryptophan; carbon monoxide; L-glutamine; L-proline; L-serine; L-histidine; urea; L-glutamate; hypoxanthine; L-aspartate; thymine; glycerol; Butyrate; L-alanine; (R)-lactate; pyruvate; glycine; L-methionine; Mg2+; 5'-deoxyadenosine; chloride; fluoride; NITROGEN_MOLECULE; Nitrate; Nitrite; L-asparagine; L-isoleucine; nitric oxide.

Boundary reactions, cytosol, both ways: oxygen; ammonium; sulfate; phosphate; Fe2+.

Boundary reactions, extracellular space, enters the system: Fructose external.

Boundary reactions, cytosol, closed by default: (S)-malate; 2-phospho-D-glycerate; 3-hydroxybenzoate; (R)-3-hydroxybutanoate; 3-phospho-D-glycerate; 4-methylphenol; 4-fluorobenzoate; 4-hydroxybenzoate; 6-chlorohydroxyquinol; adipate; 2_HYDROXYBUTANOIC_ACID; 2-oxobutanoate; anthranilate; benzoate; phenylglyoxylate; benzaldehyde; biphenyl-2,3-diol; catechol; cis,cis-muconate; cis-aconitate; citrate; D-gluconate; (S)-lactate; fumarate; 4-hydroxybutanoate; gentisate; glycolate; glyoxylate; D-threo-isocitrate; kynurenate; L-kynurenine; CPD_741; Myristate (C14); nicotinate; oleate; Palmitate (C16); phenol; phenylacetate; (4-hydroxyphenyl)acetate; protocatechuate; urocanate; ACTN; Extracellular N-acetyl-D-glucosamine.